One subsystem of AGORA2 Salmonella enterica subsp enterica serovar Typhi str BL196, a genome-scale metabolic model of Salmonella enterica subsp enterica serovar Typhi str BL196, version 2.01: 33 reactions and 37 genes.

- 2 isobutyryl-CoA(4-) + O2 => 2 2-Methylprop-2-enoyl-CoA + 2 H2O in the cytosol. acyl-CoA dehydrogenase (Isobutiryl-CoA) (EC 1.3.8.1), encoded by STBL196_RS0101430.
- L-leucine <=> (3R)-beta-Leucine in the cytosol. (2S)-alpha-Leucine 2,3-aminomutase, encoded by STBL196_RS0104790.
- (R)-2,3-Dihydroxy-3-methylbutanoate => 3-methyl-2-oxobutanoate + H2O in the cytosol. dihydroxy-acid dehydratase (2,3-dihydroxy-3-methylbutanoate) (EC 4.2.1.9), encoded by 1156917.3.4441.peg.
- 3-Carboxy-3-hydroxy-4-methylpentanoate + CoA + H+ <=> 3-methyl-2-oxobutanoate + Acetyl-CoA + H2O in the cytosol. 3-methyl-2-oxobutanoate synthase (EC 2.3.3.13, 4.1.3.12), encoded by 1156917.3.1164.peg.
- 2-Oxoglutarate + L-valine <=> 3-methyl-2-oxobutanoate + L-glutamate in the cytosol. Valine Transaminase (EC 2.6.1.42, 2.6.1.6), encoded by 1156917.3.4440_18.peg.
- Pyruvate + L-valine <=> 3-methyl-2-oxobutanoate + L-alanine in the cytosol. Valine-pyruvate aminotransferase, reversible (EC 2.6.1.66), encoded by 1156917.3.1734.peg.
- 2-Oxoglutarate + L-isoleucine <=> 3-methyl-2-oxopentanoate + L-glutamate in the cytosol. Isoleucine Transaminase (EC 2.6.1.42), encoded by 1156917.3.4440_18.peg.
- 3-methyl-2-oxopentanoate + CoA + NAD+ => 2-methylbutanoyl-CoA(4-) + CO2 + NADH in the cytosol. 2-oxoisovalerate dehydrogenase (acylating; 3-methyl-2-oxopentanoate) (EC 1.2.1.25), no gene assigned.
- 2 2-methylbutanoyl-CoA(4-) + O2 => 2 2-methylcrotonoyl-CoA(4-) + 2 H2O in the cytosol. (S)-2-methylbutanoyl-CoA:oxygen 2,3-oxidoreductase (EC 1.3.8.1), encoded by STBL196_RS0101430.
- 2-Oxoglutarate + L-leucine <=> 4-methyl-2-oxopentanoate + L-glutamate in the cytosol. Leucine Transaminase (EC 2.6.1.42, 2.6.1.6, 2.6.1.67), encoded by 1156917.3.4440_18.peg.
- 4-methyl-2-oxopentanoate + CoA + NAD+ <=> CO2 + Isovaleryl-CoA + NADH in the cytosol. 2-oxoisovalerate dehydrogenase (acylating; 4-methyl-2-oxopentaoate) (EC 1.2.1.25), no gene assigned.
- 3-hydroxy-2-methylpropanoate + NAD+ => 2-methyl-3-oxopropanoate + H+ + NADH in the cytosol. 3 hydroxyisobutyrate dehydrogenase (EC 1.1.1.31), encoded by STBL196_RS0112885 or STBL196_RS0116065.
- D-erythro-3-Methylmalate + NAD+ => 2-Oxobutanoate + CO2 + NADH in the cytosol. (2R,3S)-3-methylmalate:NAD+ oxidoreductase, encoded by 1156917.3.1165.peg.
- 2-Oxobutanoate + Hydroxy ethyl Thiamin diphosphate <=> (S)-2-Aceto-2-hydroxybutanoate + Thiamine diphosphate in the cytosol. (S)-2-Aceto-2-hydroxybutanoate pyruvate-lyase (carboxylating) (EC 2.2.1.6), encoded by 1156917.3.1161_7.peg or 1156917.3.1162_6.peg or 1156917.3.322_6.peg or 1156917.3.323_7.peg or 1156917.3.4438_6.peg or 1156917.3.4439_7.peg.
- (S)-2-Aceto-2-hydroxybutanoate <=> (R)-3-Hydroxy-3-methyl-2-oxopentanoate in the cytosol. (S)-2-Aceto-2-hydroxybutanoate isomerase (EC 1.1.1.86, 5.4.99.3), encoded by (WP_000024943.1 or STBL196_RS0122350) or (STBL196_RS0122350 or WP_000024943.1).
- (R)-2,3-Dihydroxy-3-methylpentanoate + NADP+ <=> (R)-3-Hydroxy-3-methyl-2-oxopentanoate + H+ + NADPH in the cytosol. (R)-2,3-Dihydroxy-3-methylpentanoate:NADP+ oxidoreductase (EC 1.1.1.86), encoded by (STBL196_RS0122350 or WP_000024943.1) or (STBL196_RS0122350 or WP_000024943.1).
- (S)-2-Aceto-2-hydroxybutanoate + H+ + NADPH <=> (R)-2,3-Dihydroxy-3-methylpentanoate + NADP+ in the cytosol. ketol-acid reductoisomerase (2-Acetolactate) (EC 1.1.1.86), encoded by 1156917.3.4446.peg.
- (R)-2,3-Dihydroxy-3-methylpentanoate => 3-methyl-2-oxopentanoate + H2O in the cytosol. Dihydroxy-acid dehydratase (2,3-dihydroxy-3-methylpentanoate) (EC 4.2.1.9), encoded by 1156917.3.4441.peg.
- H+ + Pyruvate + Thiamine diphosphate => CO2 + Hydroxy ethyl Thiamin diphosphate in the cytosol. pyruvatethiamin diphosphate acetaldehydetransferase (EC 2.2.1.6), encoded by STBL196_RS0120105 or ((STBL196_RS0105675 or STBL196_RS0122310 or STBL196_RS0101610) and (STBL196_RS0122315 or WP_001750262.1 or STBL196_RS0105670 or STBL196_RS0101615)) or (STBL196_RS0105480 or WP_000003851.1) or WP_000168445.1 or STBL196_RS0120105.
- (S)-2-Acetolactate + Thiamine diphosphate <=> Hydroxy ethyl Thiamin diphosphate + Pyruvate in the cytosol. 2-Acetolactate pyruvate-lyase (carboxylating) (EC 2.2.1.6), encoded by 1156917.3.1161_7.peg or 1156917.3.1162_6.peg or 1156917.3.322_6.peg or 1156917.3.323_7.peg or 1156917.3.4438_6.peg or 1156917.3.4439_7.peg.
- H+ + 2 Pyruvate => (S)-2-Acetolactate + CO2 in the cytosol. acetolactate synthase (EC 2.2.1.6), encoded by WP_000168445.1.
- (S)-2-Acetolactate <=> 2-Oxo-3-hydroxyisovalerate in the cytosol. (S)-2-Acetolactate isomerase (EC 5.4.99.3, 1.1.1.86), encoded by 1156917.3.4446.peg.
- (R)-2,3-Dihydroxy-3-methylbutanoate + NADP+ <=> 2-Oxo-3-hydroxyisovalerate + H+ + NADPH in the cytosol. ketol-acid reductoisomerase (2,3-dihydroxy-3-methylbutanoate) (EC 1.1.1.86), encoded by 1156917.3.4446.peg.
- (R)-2,3-Dihydroxy-3-methylbutanoate + NADP+ <=> (S)-2-Acetolactate + H+ + NADPH in the cytosol. ketol-acid reductoisomerase (2,3-dihydroxy-3-methylbutanoate) (EC 1.1.1.86), encoded by 1156917.3.4446.peg.
- S-Acetyldihydrolipoamide + Thiamine diphosphate => Hydroxy ethyl Thiamin diphosphate + lipoamide in the cytosol. Lipoamide synthase (EC 1.2.4.1), encoded by WP_000003851.1 or STBL196_RS0105480.
- 3-Carboxy-2-hydroxy-4-methylpentanoate + NAD+ <=> 3-Carboxy-4-methyl-2-oxopentanoate + H+ + NADH in the cytosol. 3-isopropylmalate dehydrogenase (EC 1.1.1.85), encoded by 1156917.3.1165.peg.
- 3-Carboxy-4-methyl-2-oxopentanoate + H+ => 4-methyl-2-oxopentanoate + CO2 in the cytosol. 2-Oxo-4-methyl-3-carboxypentanoate decarboxylation (EC 1.1.1.85), no gene assigned.
- 3-Carboxy-2-hydroxy-4-methylpentanoate <=> 2-Isopropylmaleate + H2O in the cytosol. 3-isopropylmalate dehydratase (EC 4.2.1.33), encoded by 1156917.3.1166_15.peg or 1156917.3.1167_16.peg.
- 2-Isopropylmaleate + H2O <=> 3-Carboxy-3-hydroxy-4-methylpentanoate in the cytosol. 2-isopropylmalate hydratase (EC 4.2.1.33), encoded by 1156917.3.1166_15.peg or 1156917.3.1167_16.peg.
- 2-methylacetoacetyl-CoA(4-) + CoA => Acetyl-CoA + Propanoyl-CoA in the cytosol. 2-Methylacetyl-CoA thiolase (EC 2.3.1.16), encoded by STBL196_RS0112890 or WP_001248124.1 or STBL196_RS0116070 or WP_000438778.1.
- L-erythro-3-Methylmalyl-CoA <=> H2O + H+ + Mesaconyl-CoA in the cytosol. (2R,3S)-2-methylmalyl-CoA hydro-lyase (2-methylfumaryl-CoA-forming), encoded by STBL196_RS0112885 or STBL196_RS0116065.
- CoA + NAD+ + Propanal => H+ + NADH + Propanoyl-CoA in the cytosol. methylmalonate-semialdehyde dehydrogenase (propanol) (EC 1.2.1.27), encoded by STBL196_RS0110935.
- H+ + L-valine <=> CO2 + Isobutylamine in the cytosol. L-Valine carboxy-lyase, encoded by WP_001021059.1.

Genes: STBL196_RS0122350, WP_000024943.1, 1156917.3.1164.peg, 1156917.3.1161_7.peg, 1156917.3.1162_6.peg, 1156917.3.322_6.peg, 1156917.3.323_7.peg, 1156917.3.4438_6.peg, 1156917.3.4439_7.peg, WP_000168445.1, STBL196_RS0120105, STBL196_RS0105675, STBL196_RS0122310, STBL196_RS0101610, STBL196_RS0122315, WP_001750262.1, STBL196_RS0105670, STBL196_RS0101615, STBL196_RS0105480, WP_000003851.1, STBL196_RS0101430, 1156917.3.4446.peg, STBL196_RS0104790, 1156917.3.4441.peg, STBL196_RS0112885, STBL196_RS0116065, 1156917.3.4440_18.peg, 1156917.3.1165.peg, 1156917.3.1166_15.peg, 1156917.3.1167_16.peg, STBL196_RS0112890, WP_001248124.1, STBL196_RS0116070, WP_000438778.1, STBL196_RS0110935, WP_001021059.1, 1156917.3.1734.peg

Subsystem: Valine, leucine, and isoleucine metabolism